AGORA2 Salmonella enterica subsp enterica serovar Javiana str GA MM04042433: Zeatin biosynthesis
Organism: Salmonella enterica subsp enterica serovar Javiana str GA MM04042433
3 reactions and 3 genes.

reaction | equation | compartment | EC | gene rule | PMID
2IPDPIPT: 2-Isopentenyl-diphosphate:ATP delta2-isopentenyltransferase | ATP + Dimethylallyl diphosphate + H+ <=> Isopentenyladenosine-5-triphosphate + Diphosphate | cytosol | - | SEEJ0720_RS28030 or WP_000764711.1 | -
ASAL: O-Acetyl-L-serine acetate-lyase (adding N6-substituted adenine) | O-Acetyl-L-serine + trans-Zeatin <=> Acetate + H+ + Lupinate | cytosol | - | WP_001528822.1 | -
IPDPIPT: 2-Isopentenyl-diphosphate:ADP delta2-isopentenyltransferase | ADP + Dimethylallyl diphosphate + H+ <=> Isopnetenyladenosine-5-diphosphate + Diphosphate | cytosol | - | WP_000764711.1 or SEEJ0720_RS28030 | -

Genes: SEEJ0720_RS28030, WP_000764711.1, WP_001528822.1